One subsystem of Path2Models BMID000000141754, a genome-scale metabolic model of Aliivibrio salmonicida (strain LFI1238): 11 reactions and 14 genes.
The model assigns no subsystems; reactions are grouped by the KEGG pathway of their KEGG reaction, so a group may be only a fragment of its pathway. Arrows are two-way because the pipeline did not curate directions.

- H2O + (2E)-Octadecenoyl-[acp] <-> 3-Hydroxyoctadecanoyl-[acp] in the intracellular. R07764 (EC 4.2.1.134), encoded by VSAL_I2416.
- H(+) + 3-Oxostearoyl-[acp] + NADPH <-> 3-Hydroxyoctadecanoyl-[acp] + NADP(+) in the intracellular. R07763 (EC 1.1.1.100), encoded by VSAL_I2090 or VSAL_I2241 or VSAL_p840_70.
- H(+) + 3-oxooctadecanoyl-CoA(4-) + NADPH <-> 3-hydroxyoctadecanoyl-CoA(4-) + NADP(+) in the intracellular. R07759 (EC 1.1.1.-, 1.1.1.211, 1.1.1.330), encoded by VSAL_I2090 or VSAL_I2241 or VSAL_p840_70.
- CO(2) + 3-Oxostearoyl-[acp] + holo-[acyl-carrier protein] <-> carboxyacetyl-[acyl-carrier protein] + palmitoyl-[acyl-carrier protein] in the intracellular. R07762 (EC 2.3.1.179, 2.3.1.199, 2.3.1.41), encoded by VSAL_I2242 or VSAL_I1071 or VSAL_I2092.
- H2O + (2E,6Z,9Z,12Z,15Z,18Z)-Tetracosahexa-2,6,9,12,15,18-enoyl-CoA <-> (6Z,9Z,12Z,15Z,18Z)-3-Hydroxytetracosapenta-6,9,12,15,18-enoyl-CoA in the intracellular. R07951 (EC 4.2.1.-), encoded by VSAL_I2974.
- H2O + palmitoyl-CoA <-> H(+) + palmitate + CoA in the intracellular. Palmitoyl-CoA hydrolase (EC 3.1.2.2, 3.1.2.22), encoded by VSAL_I1146 or VSAL_I1968 or VSAL_II0285 or VSAL_I2699 or VSAL_I2750.
- H2O + stearoyl-CoA(4-) <-> H(+) + CoA + stearate in the intracellular. Stearoyl-CoA hydrolase (EC 3.1.2.2, 3.1.2.20), encoded by VSAL_I1968 or VSAL_II0285.
- Oleoyl-[acyl-carrier protein] + 2 H2O + an oxidized electron acceptor <-> Octadecanoyl-[acyl-carrier protein] + AH2 + dioxygen in the intracellular. Acyl-[acyl-carrier-protein],hydrogen-donor:oxygen oxidoreductase (EC 1.14.19.2), encoded by VSAL_II0424.
- 2 H(+) + 2 ferrocytochrome b5 + stearoyl-CoA(4-) + dioxygen <-> 2 ferricytochrome b5 + 2 H2O + oleoyl-CoA(4-) in the intracellular. steroyl-CoA,hydrogen-donor:oxygen oxidoreductase (EC 1.14.19.1), encoded by VSAL_II0424.
- H2O + oleoyl-CoA(4-) <-> H(+) + CoA + oleate in the intracellular. Oleoyl-CoA hydrolase (EC 3.1.2.-, 3.1.2.2, 3.1.2.20), encoded by VSAL_I1968 or VSAL_II0285.
- H2O + (2E,6Z,9Z,12Z,15Z,18Z,21Z)-Tetracosahepta-2,6,9,12,15,18,21-enoyl- CoA <-> (6Z,9Z,12Z,15Z,18Z,21Z)-3-Hydroxytetracosahexa-6,9,12,15,18,21- enoyl-CoA in the intracellular. R07935 (EC 4.2.1.-, 4.2.1.74), encoded by VSAL_I2974.

Subsystem: Biosynthesis of unsaturated fatty acids